One subsystem of 1650663.0 (lanl/friendlyNets), a genome-scale metabolic model of Allofournierella massiliensis: 3 reactions.
The model file names no subsystems; reactions are grouped by the subsystem or pathway that their identifiers have in BiGG, VMH, KEGG or MetaCyc, so a group may be only a fragment of its pathway.

reaction | equation | compartment | EC | gene rule | PMID
1,4-dihydroxy-2-naphthoate octaprenyltransferase | 1-4-Dihydroxy-2-naphthoate + Farnesylfarnesylgeraniol → 2-Demethylmenaquinol 8 + CO2 + PPi | cytosol | 2.5.1.74 | - | -
S-adenosylmethione:2-demthylmenaquinole methyltransferase (menaquinone 8) | S-Adenosyl-L-methionine + 2-Demethylmenaquinol 8 → S-Adenosyl-homocysteine + H+ + Menaquinol 8 | cytosol | 2.1.1.163 | - | -
5-demethylubiquinone-8 methyltransferase | S-Adenosyl-L-methionine + 2-Octaprenyl-3-methyl-5-hydroxy-6-methoxy-1,4-benzoquinone → S-Adenosyl-homocysteine + H+ + Ubiquinol-8 | cytosol | 2.1.1.64 | - | -

Subsystem: superpathway of chorismate metabolism